One subsystem of Generated by homology with MetaCyc database (JunGeng/Microbiota-D3), a genome-scale metabolic model of Clostridium sp.: 5 reactions and 5 genes.

1. D-alanine-D-alanine ligase;D-alaninemdashD-alanine ligase;D-alanine--D-alanine ligase;D-alanine:D-alanine ligase, EC 6.3.2.4
   ATP + 2 D-alanine -> ADP + D-alanyl-D-alanine + H+ + phosphate  (system)
   Genes: WP_008402399.1

2. UDP-N-acetylglucosamine 1-carboxyvinyltransferase;UDP-N-acetylglucosamine enolpyruvyl transferase, EC 2.5.1.7
   phosphoenolpyruvate + UDP-N-acetyl-alpha-D-glucosamine -> phosphate + UDP-N-acetyl-alpha-D-glucosamine-enolpyruvate  (system)
   Genes: WP_008400468.1

3. UDP-N-acetylenolpyruvylglucosamine reductase;UDP-N-acetylenolpyruvoylglucosamine reductase, EC 1.3.1.98
   NADPH + H+ + UDP-N-acetyl-alpha-D-glucosamine-enolpyruvate -> NADP+ + UDP-N-acetyl-alpha-D-muramate  (system)
   Genes: WP_008401346.1

4. UDP-N-acetylmuramatemdashL-alanine ligase;UDP-N-acetylmuramate--L-alanine ligase;UDP-N-acetylmuramoyl--L-alanine ligase, EC 6.3.2.8
   ATP + L-alanine + UDP-N-acetyl-alpha-D-muramate -> ADP + UDP-N-acetyl-alpha-D-muramoyl-L-alanine + H+ + phosphate  (system)
   Genes: WP_008402523.1

5. UDP-N-acetylmuramoyl-L-alanyl-D-glutamatemdash2,6-diaminopimelate ligase;UDP-N-acetylmuramoyl-L-alanyl-D-glutamate--2,6-diaminopimelate ligase, EC 6.3.2.13
   ATP + meso-diaminopimelate + UDP-N-acetyl-alpha-D-muramoyl-L-alanyl-D-glutamate -> ADP + H+ + phosphate + UDP-N-acetyl-alpha-D-muramoyl-L-alanyl-gamma-D-glutamyl-meso-2,6-diaminopimelate  (system)
   Genes: WP_008401579.1

Genes: WP_008402399.1, WP_008401346.1, WP_008400468.1, WP_008401579.1, WP_008402523.1

Subsystem: UDP-N-acetylmuramoyl-pentapeptide biosynthesis III (meso-diaminopimelate containing)